GDP-Man biosynthesis, Man => GDP-Man in an organism or community that the file does not name
Subsystem of kegg_model (ArnaudBelcour/kegg2bipartitegraph), a genome-scale metabolic model of an organism or community that the file does not name. It holds 3 reactions and 8 genes.

1. ATP:D-mannose 6-phosphotransferase
   ATP + D-Mannose -> ADP + D-Mannose 6-phosphate  (cytosol)
   Genes: K00844

2. D-mannose 6-phosphate 1,6-phosphomutase
   D-Mannose 6-phosphate -> D-Mannose 1-phosphate  (cytosol)
   Genes: K01840 or K15778 or K16881 or K17497

3. GTP:alpha-D-mannose-1-phosphate guanylyltransferase
   GTP + D-Mannose 1-phosphate -> Diphosphate + GDP-mannose  (cytosol)
   Genes: K00966 or K00971 or K16011 or K16881

Genes: K00966, K00971, K16011, K16881, K01840, K15778, K17497, K00844